AGORA 1.03 Gordonia terrae NBRC 100016: Fructose and mannose metabolism
Organism: Gordonia terrae NBRC 100016
17 reactions and 19 genes.

1. Fucokinase, EC 2.7.1.52
   ATP + L-fucose -> ADP + L-Fucose 1-phosphate + H+  (cytosol)
   Genes: g.241256.CDS.665

2. GDP-D-Mannose Dehydratase, EC 4.2.1.47
   GDP-alpha-D-mannose(2-) -> GDP-4-dehydro-6-deoxy-alpha-D-mannose(2-) + H2O  (cytosol)
   Genes: g.241256.CDS.3844

3. GDP-L-Fucose Synthase, EC 1.1.1.271
   GDP-4-dehydro-6-deoxy-alpha-D-mannose(2-) + H+ + NADPH -> GDP-L-fucose(2-) + NADP+  (cytosol)
   Genes: g.241256.CDS.3683

4. mannitol-1-phosphate 5-dehydrogenase, EC 1.1.1.17
   D-Mannitol 1-phosphate + NAD+ <-> D-Fructose 6-phosphate + H+ + NADH  (cytosol)

5. Mannose-6-Phosphate Isomerase, EC 5.3.1.8
   D-Mannose 6-phosphate <-> D-Fructose 6-phosphate  (cytosol)
   Genes: g.241256.CDS.4891 or g.241256.CDS.1495

6. sorbitol-6-phosphate dehydrogenase, EC 1.1.1.140
   NAD+ + D-Sorbitol 6-phosphate <-> D-Fructose 6-phosphate + H+ + NADH  (cytosol)
   Genes: g.241256.CDS.4773 or g.241256.CDS.4773

7. D-mannitol dehydrogenase
   D-Mannitol + NAD+ <-> D-Fructose + H+ + NADH  (cytosol)
   Genes: g.241256.CDS.1569

8. Hexokinase (D-Fructose:ATP), EC 2.7.1.1, 2.7.1.4
   ATP + D-Fructose -> ADP + D-Fructose 6-phosphate + H+  (cytosol)
   Genes: g.241256.CDS.3449

9. Ketohexokinase, EC 2.7.1.3
   ATP + D-Fructose -> ADP + D-Fructose 1-phosphate + H+  (cytosol)
   Genes: g.241256.CDS.441

10. D-Fructose 1-Phosphate D-Glyceraldehyde-3-Phosphate-Lyase, EC 4.1.2.13
   D-Fructose 1-phosphate <-> Dihydroxyacetone phosphate + D-Glyceraldehyde  (cytosol)
   Genes: g.241256.CDS.4570

11. Rhamnulose-1-phosphate aldolase, EC 4.1.2.19
   L-Rhamnulose 1-phosphate <-> Dihydroxyacetone phosphate + (S)-lactaldehyde  (cytosol)
   Genes: g.241256.CDS.270 and g.241256.CDS.270

12. Triokinase, EC 2.7.1.28
   ATP + D-Glyceraldehyde -> ADP + Glyceraldehyde 3-phosphate + H+  (cytosol)
   Genes: g.241256.CDS.3145 or g.241256.CDS.4674 or g.241256.CDS.1345

13. xylose isomerase, EC 5.3.1.5
   D-glucose <-> D-Fructose  (cytosol)
   Genes: g.241256.CDS.1323

14. Phosphomannomutase, EC 5.4.2.8
   D-Mannose 1-phosphate <-> D-Mannose 6-phosphate  (cytosol)
   Genes: g.241256.CDS.240

15. L-rhamnose isomerase, EC 5.3.1.14
   L-Rhamnose <-> L-Rhamnulose  (cytosol)
   Genes: g.241256.CDS.582 or g.241256.CDS.582

16. rhamnulokinase, EC 2.7.1.5
   ATP + L-Rhamnulose -> ADP + H+ + L-Rhamnulose 1-phosphate  (cytosol)
   Genes: g.241256.CDS.914

17. D-Sorbitol Dehydrogenase (D-Fructose Producing), EC 1.1.1.14, 1.1.1.15
   NAD+ + D-glucitol -> D-Fructose + H+ + NADH  (cytosol)
   Genes: g.241256.CDS.1726